A KEGG organism pathway
Organism: Alteromonas mediterranea DE (Prokaryotes > Bacteria > other Gammaproteobacteria > Alteromonas)
Derived from the reference map by orthology, which does not show that the pathway is active here.
Only part of this genome's gene assignments is listed here.

Reactions:
4-Hydroxybenzoate + all-trans-Polyprenyl diphosphate => 4-Hydroxy-3-polyprenylbenzoate. all-trans-Polyprenyl diphosphate + 4-Hydroxybenzoate <=> 4-Hydroxy-3-polyprenylbenzoate + Diphosphate (R05000, EC 2.5.1.39). Catalysed by 4-hydroxybenzoate polyprenyltransferase: ubiA (MADE_1000345).
2-Methoxy-6-all-trans-polyprenyl-1,4-benzoquinol => 5-Methoxy-2-methyl-3-(all-trans-polyprenyl)benzene-1,4-diol. S-Adenosyl-L-methionine + 2-Methoxy-6-all-trans-polyprenyl-1,4-benzoquinol <=> S-Adenosyl-L-homocysteine + 5-Methoxy-2-methyl-3-(all-trans-polyprenyl)benzene-1,4-diol (R09737, EC 2.1.1.201). Catalysed by demethylmenaquinone methyltransferase / 2-methoxy-6-polyprenyl-1,4-benzoquinol methylase: ubiE (MADE_1018155).
Demethylmenaquinol => Menaquinol. Demethylmenaquinol + S-Adenosyl-L-methionine <=> Menaquinol + S-Adenosyl-L-homocysteine (R09736, EC 2.1.1.163). Catalysed by demethylmenaquinone methyltransferase / 2-methoxy-6-polyprenyl-1,4-benzoquinol methylase: ubiE.
2-Polyprenyl-6-methoxy-1,4-benzoquinone + S-Adenosyl-L-methionine <=> 2-Polyprenyl-3-methyl-6-methoxy-1,4-benzoquinone + S-Adenosyl-L-homocysteine (R08774). Catalysed by demethylmenaquinone methyltransferase / 2-methoxy-6-polyprenyl-1,4-benzoquinol methylase: ubiE.

Other genes on the map:
MADE_1019365: hypothetical protein [K24843]

Name of this pathway: Ubiquinone and other terpenoid-quinone biosynthesis - Alteromonas mediterranea DE
KEGG pathway amc00130
Class: Metabolism > Metabolism of cofactors and vitamins

Modules complete in this genome:
Ubiquinone biosynthesis, prokaryotes, chorismate (+ polyprenyl-PP) => ubiquinol (M00117)
